Streptomycin biosynthesis in Streptococcus mitis (strain B6)
Subsystem of Path2Models BMID000000141410, a genome-scale metabolic model of Streptococcus mitis (strain B6). It holds 4 reactions and 4 genes.
The model assigns no subsystems; reactions are grouped by the KEGG pathway of their KEGG reaction, so a group may be only a fragment of its pathway. Arrows are two-way because the pipeline did not curate directions.

reaction | equation | compartment | EC | gene rule | PMID
ATP:D-glucose 6-phosphotransferase | H(+) + beta-D-glucose 6-phosphate(2-) + ADP ⇌ ATP + D-glucopyranose | intracellular | 2.7.1.1, 2.7.1.2 | smi_1478 | -
alpha-D-Glucose 1-phosphate 1,6-phosphomutase | beta-D-glucose 6-phosphate(2-) ⇌ alpha-D-glucose 1-phosphate(2-) | intracellular | 5.4.2.2, 5.4.2.5 | smi_1173 | -
1D-myo-inositol-3-phosphate lyase (isomerizing) | beta-D-glucose 6-phosphate(2-) ⇌ 1D-myo-inositol 3-phosphate(2-) | intracellular | 5.5.1.4 | - | -
1D-myo-Inositol 3-phosphate phosphohydrolase | H2O + 1D-myo-inositol 3-phosphate(2-) ⇌ myo-inositol + phosphate | intracellular | 3.1.3.25 | smi_0730 or MetaCyc_GC91_717_MONOMER | -

Genes: smi_1478, smi_0730, MetaCyc_GC91_717_MONOMER, smi_1173